N-acetyl-D-galactosamine degradation in an organism or community that the file does not name
Subsystem of output_orthofinder_from_UTI89 (PaulineGHG/aucomana), a genome-scale metabolic model of an organism or community that the file does not name. It holds 4 reactions and 9 genes.

1. N-acetylglucosamine-6-phosphate deacetylase (3.5.1.80-RXN)
   H2O + N-acetyl-D-galactosamine 6-phosphate => D-galactosamine 6-phosphate + acetate  (cytosol)
   Genes: (LF82_1439) or (LF82_515)

2. putative tagatose-6-phosphate ketose/aldose isomerase (RXN-13548)
   D-galactosamine 6-phosphate + H2O => D-tagatofuranose 6-phosphate + ammonium  (cytosol)
   Genes: LF82_0050

3. putative tagatose 6-phosphate kinase GatZ (TAGAKIN-RXN)
   D-tagatofuranose 6-phosphate + ATP => H+ + D-tagatofuranose 1,6-bisphosphate + ADP  (cytosol)
   Genes: (LF82_1139) or (LF82_0814)

4. tagatose-bisphosphate aldolase GatY (TAGAALDOL-RXN)
   D-tagatofuranose 1,6-bisphosphate => glycerone phosphate + D-glyceraldehyde 3-phosphate  (cytosol)
   Genes: (LF82_521) or (LF82_611) or (LF82_1138) or (LF82_0813) or (LF82_1138)

Genes: LF82_1439, LF82_515, LF82_0050, LF82_521, LF82_611, LF82_1138, LF82_0813, LF82_1139, LF82_0814